A KEGG organism pathway
Organism: Synechococcus sp. CB0101 (Prokaryotes > Bacteria > Cyanobacteriota > Synechococcus)
Genes are placed on KEGG's reference pathway by orthology. The organism may not use every step.

Reaction sequence 1
1) Pyruvate => (S)-2-Acetolactate. (S)-2-Acetolactate + CO2 <=> 2 Pyruvate (R00226, EC 2.2.1.6). Catalysed by acetolactate synthase I/II/III large subunit: alsS (CB0101_00440); acetolactate synthase I/III small subunit: ilvN (CB0101_05855).
2) (S)-2-Acetolactate <=> 3-Hydroxy-3-methyl-2-oxobutanoic acid (R05071, EC 1.1.1.86). Catalysed by ketol-acid reductoisomerase: ilvC (CB0101_13720).
3) 3-Hydroxy-3-methyl-2-oxobutanoic acid => (R)-2,3-Dihydroxy-3-methylbutanoate. (R)-2,3-Dihydroxy-3-methylbutanoate + NADP+ <=> 3-Hydroxy-3-methyl-2-oxobutanoic acid + NADPH + H+ (R04440, EC 1.1.1.86). Catalysed by ketol-acid reductoisomerase: ilvC.
* Alternative to steps 2-3: (S)-2-Acetolactate => (R)-2,3-Dihydroxy-3-methylbutanoate. (R)-2,3-Dihydroxy-3-methylbutanoate + NADP+ <=> (S)-2-Acetolactate + NADPH + H+ (R04439, EC 1.1.1.86). Catalysed by ketol-acid reductoisomerase: ilvC.
4) (R)-2,3-Dihydroxy-3-methylbutanoate => 3-Methyl-2-oxobutanoic acid. (R)-2,3-Dihydroxy-3-methylbutanoate <=> 3-Methyl-2-oxobutanoic acid + H2O (R04441, EC 4.2.1.9). Catalysed by dihydroxy-acid dehydratase: ilvD (CB0101_03130).
5) 3-Methyl-2-oxobutanoic acid <=> L-Valine. L-Valine + 2-Oxoglutarate <=> 3-Methyl-2-oxobutanoic acid + L-Glutamate (R01214, EC 2.6.1.42). Catalysed by branched-chain amino acid aminotransferase: CB0101_02795.
6) New starting compound: 2-Oxobutanoate => (S)-2-Aceto-2-hydroxybutanoate. Pyruvate + 2-Oxobutanoate <=> (S)-2-Aceto-2-hydroxybutanoate + CO2 (R08648, EC 2.2.1.6). Catalysed by acetolactate synthase I/II/III large subunit: alsS; acetolactate synthase I/III small subunit: ilvN.
7) (S)-2-Aceto-2-hydroxybutanoate <=> (R)-3-Hydroxy-3-methyl-2-oxopentanoate (R05069, EC 1.1.1.86). Catalysed by ketol-acid reductoisomerase: ilvC.
8) (R)-3-Hydroxy-3-methyl-2-oxopentanoate => (R)-2,3-Dihydroxy-3-methylpentanoate. (R)-2,3-Dihydroxy-3-methylpentanoate + NADP+ <=> (R)-3-Hydroxy-3-methyl-2-oxopentanoate + NADPH + H+ (R05068, EC 1.1.1.86). Catalysed by ketol-acid reductoisomerase: ilvC.
9) (R)-2,3-Dihydroxy-3-methylpentanoate => (S)-3-Methyl-2-oxopentanoic acid. (R)-2,3-Dihydroxy-3-methylpentanoate <=> (S)-3-Methyl-2-oxopentanoic acid + H2O (R05070, EC 4.2.1.9). Catalysed by dihydroxy-acid dehydratase: ilvD.
10) (S)-3-Methyl-2-oxopentanoic acid <=> L-Isoleucine. L-Isoleucine + 2-Oxoglutarate <=> (S)-3-Methyl-2-oxopentanoic acid + L-Glutamate (R02199, EC 2.6.1.42). Catalysed by branched-chain amino acid aminotransferase: CB0101_02795.

Reaction sequence 2
1) L-Aspartate => 4-Phospho-L-aspartate. ATP + L-Aspartate <=> ADP + 4-Phospho-L-aspartate (R00480, EC 2.7.2.4). Catalysed by aspartate kinase: CB0101_08640.
2) 4-Phospho-L-aspartate => L-Aspartate 4-semialdehyde. L-Aspartate 4-semialdehyde + Orthophosphate + NADP+ <=> 4-Phospho-L-aspartate + NADPH + H+ (R02291, EC 1.2.1.11). Catalysed by aspartate-semialdehyde dehydrogenase: CB0101_08215.
3) L-Aspartate 4-semialdehyde => (2S,4S)-4-Hydroxy-2,3,4,5-tetrahydrodipicolinate. L-Aspartate 4-semialdehyde + Pyruvate <=> (2S,4S)-4-Hydroxy-2,3,4,5-tetrahydrodipicolinate + H2O (R10147, EC 4.3.3.7). Catalysed by 4-hydroxy-tetrahydrodipicolinate synthase: dapA (CB0101_08210).
4) (2S,4S)-4-Hydroxy-2,3,4,5-tetrahydrodipicolinate => 2,3,4,5-Tetrahydrodipicolinate. 2,3,4,5-Tetrahydrodipicolinate + NAD+ + H2O <=> (2S,4S)-4-Hydroxy-2,3,4,5-tetrahydrodipicolinate + NADH + H+ (R04198, EC 1.17.1.8). Catalysed by 4-hydroxy-tetrahydrodipicolinate reductase: CB0101_01415. Alternatively: 2,3,4,5-Tetrahydrodipicolinate + NADP+ + H2O <=> (2S,4S)-4-Hydroxy-2,3,4,5-tetrahydrodipicolinate + NADPH + H+ (R04199, EC 1.17.1.8). Catalysed by 4-hydroxy-tetrahydrodipicolinate reductase: CB0101_01415.
5) 2,3,4,5-Tetrahydrodipicolinate => LL-2,6-Diaminoheptanedioate. LL-2,6-Diaminoheptanedioate + 2-Oxoglutarate <=> 2,3,4,5-Tetrahydrodipicolinate + L-Glutamate + H2O (R07613, EC 2.6.1.83). Catalysed by LL-diaminopimelate aminotransferase: CB0101_10135.
6) LL-2,6-Diaminoheptanedioate <=> meso-2,6-Diaminoheptanedioate (R02735, EC 5.1.1.7). Catalysed by diaminopimelate epimerase: CB0101_02715.
7) meso-2,6-Diaminoheptanedioate => L-Lysine. meso-2,6-Diaminoheptanedioate <=> L-Lysine + CO2 (R00451, EC 4.1.1.20). Catalysed by diaminopimelate decarboxylase: lysA (CB0101_12670).

Reaction sequence 3
1) Glycerone phosphate <=> D-Glyceraldehyde 3-phosphate. D-Glyceraldehyde 3-phosphate <=> Glycerone phosphate (R01015, EC 5.3.1.1). Catalysed by triosephosphate isomerase (TIM): CB0101_01380.
2) D-Glyceraldehyde 3-phosphate <=> 3-Phospho-D-glyceroyl phosphate. D-Glyceraldehyde 3-phosphate + Orthophosphate + NAD+ <=> 3-Phospho-D-glyceroyl phosphate + NADH + H+ (R01061, EC 1.2.1.12, 1.2.1.59). Catalysed by glyceraldehyde 3-phosphate dehydrogenase (phosphorylating): gap (CB0101_12730); glyceraldehyde-3-phosphate dehydrogenase (NAD(P)+) (phosphorylating): gap (CB0101_08410). Alternatively: D-Glyceraldehyde 3-phosphate + Orthophosphate + NADP+ <=> 3-Phospho-D-glyceroyl phosphate + NADPH + H+ (R01063, EC 1.2.1.59). Catalysed by glyceraldehyde-3-phosphate dehydrogenase (NAD(P)+) (phosphorylating): gap.
3) 3-Phospho-D-glyceroyl phosphate <=> 3-Phospho-D-glycerate. ATP + 3-Phospho-D-glycerate <=> ADP + 3-Phospho-D-glyceroyl phosphate (R01512, EC 2.7.2.3). Catalysed by phosphoglycerate kinase: CB0101_15065.
4) 3-Phospho-D-glycerate <=> 2-Phospho-D-glycerate. 2-Phospho-D-glycerate <=> 3-Phospho-D-glycerate (R01518, EC 5.4.2.12). Catalysed by 2,3-bisphosphoglycerate-independent phosphoglycerate mutase: CB0101_06685.
5) 2-Phospho-D-glycerate <=> Phosphoenolpyruvate. 2-Phospho-D-glycerate <=> Phosphoenolpyruvate + H2O (R00658, EC 4.2.1.11). Catalysed by enolase 1/2/3: CB0101_07340.
6) Phosphoenolpyruvate => Pyruvate. ATP + Pyruvate <=> ADP + Phosphoenolpyruvate (R00200, EC 2.7.1.40). Catalysed by pyruvate kinase: pyk (CB0101_02335).

Reaction sequence 4
1) L-Aspartate => 4-Phospho-L-aspartate. Reaction R00480 (CB0101_08640), as in step 1 of reaction sequence 2.
2) 4-Phospho-L-aspartate => L-Aspartate 4-semialdehyde. Reaction R02291 (CB0101_08215), as in step 2 of reaction sequence 2.
3) L-Aspartate 4-semialdehyde => L-Homoserine. L-Homoserine + NAD+ <=> L-Aspartate 4-semialdehyde + NADH + H+ (R01773, EC 1.1.1.3). Catalysed by homoserine dehydrogenase: CB0101_13110. Alternatively: L-Homoserine + NADP+ <=> L-Aspartate 4-semialdehyde + NADPH + H+ (R01775, EC 1.1.1.3). Catalysed by homoserine dehydrogenase: CB0101_13110.
4) L-Homoserine => O-Phospho-L-homoserine. ATP + L-Homoserine <=> ADP + O-Phospho-L-homoserine (R01771, EC 2.7.1.39). Catalysed by homoserine kinase: CB0101_03820.
5) O-Phospho-L-homoserine => L-Threonine. O-Phospho-L-homoserine + H2O <=> L-Threonine + Orthophosphate (R01466, EC 4.2.3.1). Catalysed by threonine synthase: CB0101_01755, CB0101_08605.

Reaction sequence 5
1) L-Glutamate => N-Acetyl-L-glutamate. Acetyl-CoA + L-Glutamate <=> CoA + N-Acetyl-L-glutamate (R00259, EC 2.3.1.1). Catalysed by glutamate N-acetyltransferase / amino-acid N-acetyltransferase: argJ (CB0101_07365).
2) N-Acetyl-L-glutamate => N-Acetyl-L-glutamate 5-phosphate. ATP + N-Acetyl-L-glutamate <=> ADP + N-Acetyl-L-glutamate 5-phosphate (R02649, EC 2.7.2.8). Catalysed by acetylglutamate kinase: argB (CB0101_04065).
3) N-Acetyl-L-glutamate 5-phosphate => N-Acetyl-L-glutamate 5-semialdehyde. N-Acetyl-L-glutamate 5-semialdehyde + Orthophosphate + NADP+ <=> N-Acetyl-L-glutamate 5-phosphate + NADPH + H+ (R03443, EC 1.2.1.38). Catalysed by N-acetyl-gamma-glutamyl-phosphate reductase: CB0101_02670.
4) N-Acetyl-L-glutamate 5-semialdehyde => N-Acetylornithine. N-Acetylornithine + 2-Oxoglutarate <=> N-Acetyl-L-glutamate 5-semialdehyde + L-Glutamate (R02283, EC 2.6.1.11). Catalysed by acetylornithine/N-succinyldiaminopimelate aminotransferase: CB0101_13620.
5) N-Acetylornithine => L-Ornithine. N-Acetylornithine + L-Glutamate <=> L-Ornithine + N-Acetyl-L-glutamate (R02282, EC 2.3.1.35). Catalysed by glutamate N-acetyltransferase / amino-acid N-acetyltransferase: argJ.

Reaction sequence 6
1) D-Fructose 6-phosphate + D-Glyceraldehyde 3-phosphate <=> D-Erythrose 4-phosphate + D-Xylulose 5-phosphate (R01067, EC 2.2.1.1). Catalysed by transketolase: tkt (CB0101_09210).
2) D-Erythrose 4-phosphate + D-Fructose 6-phosphate <=> Sedoheptulose 7-phosphate + D-Glyceraldehyde 3-phosphate. Sedoheptulose 7-phosphate + D-Glyceraldehyde 3-phosphate <=> D-Erythrose 4-phosphate + D-Fructose 6-phosphate (R08575, EC 2.2.1.2). Catalysed by transaldolase: CB0101_00895, CB0101_04175.
3) Sedoheptulose 7-phosphate + D-Glyceraldehyde 3-phosphate <=> D-Ribose 5-phosphate + D-Xylulose 5-phosphate (R01641, EC 2.2.1.1). Catalysed by transketolase: tkt.
4) D-Xylulose 5-phosphate <=> D-Ribulose 5-phosphate. D-Ribulose 5-phosphate <=> D-Xylulose 5-phosphate (R01529, EC 5.1.3.1). Catalysed by ribulose-phosphate 3-epimerase: CB0101_03175.
5) D-Ribulose 5-phosphate <=> D-Ribose 5-phosphate. D-Ribose 5-phosphate <=> D-Ribulose 5-phosphate (R01056, EC 5.3.1.6). Catalysed by ribose 5-phosphate isomerase A: rpiA (CB0101_07055).

Reaction sequence 7
1) Oxaloacetate + Acetyl-CoA => Citrate. Citrate + CoA <=> Acetyl-CoA + H2O + Oxaloacetate (R00351, EC 2.3.3.1, 2.3.3.5). Catalysed by citrate synthase: CB0101_14775.
2) Citrate => Isocitrate. Citrate <=> cis-Aconitate + H2O (R01325, EC 4.2.1.3). Catalysed by aconitate hydratase 2 / 2-methylisocitrate dehydratase: acnB (CB0101_08065). Then: Isocitrate <=> cis-Aconitate + H2O (R01900, EC 4.2.1.3). Catalysed by aconitate hydratase 2 / 2-methylisocitrate dehydratase: acnB. Alternatively: Citrate <=> Isocitrate (R01324, EC 4.2.1.3). Catalysed by aconitate hydratase 2 / 2-methylisocitrate dehydratase: acnB.
3) Isocitrate => 2-Oxoglutarate. Isocitrate + NADP+ <=> Oxalosuccinate + NADPH + H+ (R01899, EC 1.1.1.42). Catalysed by isocitrate dehydrogenase: CB0101_09360. Then: Oxalosuccinate <=> 2-Oxoglutarate + CO2 (R00268, EC 1.1.1.42). Catalysed by isocitrate dehydrogenase: CB0101_09360. Alternatively: Isocitrate + NADP+ <=> 2-Oxoglutarate + CO2 + NADPH + H+ (R00267, EC 1.1.1.42). Catalysed by isocitrate dehydrogenase: CB0101_09360.

Reaction sequence 8
1) L-Glutamate => L-Glutamyl 5-phosphate. ATP + L-Glutamate <=> ADP + L-Glutamyl 5-phosphate (R00239, EC 2.7.2.11). Catalysed by glutamate 5-kinase: proB (CB0101_01810).
2) L-Glutamyl 5-phosphate => L-Glutamate 5-semialdehyde. L-Glutamate 5-semialdehyde + Orthophosphate + NADP+ <=> L-Glutamyl 5-phosphate + NADPH + H+ (R03313, EC 1.2.1.41). Catalysed by glutamate-5-semialdehyde dehydrogenase: CB0101_03865.
3) L-Glutamate 5-semialdehyde => (S)-1-Pyrroline-5-carboxylate. L-Glutamate 5-semialdehyde <=> (S)-1-Pyrroline-5-carboxylate + H2O (R03314). Non-enzymatic.
4) (S)-1-Pyrroline-5-carboxylate => L-Proline. L-Proline + NADP+ <=> (S)-1-Pyrroline-5-carboxylate + NADPH + H+ (R01251, EC 1.5.1.2). Catalysed by pyrroline-5-carboxylate reductase: proC (CB0101_11570).

Reaction sequence 9
1) Carbamoyl phosphate + L-Ornithine => L-Citrulline. Carbamoyl phosphate + L-Ornithine <=> Orthophosphate + L-Citrulline (R01398, EC 2.1.3.3). Catalysed by ornithine carbamoyltransferase: argF (CB0101_06265).
2) L-Citrulline + L-Aspartate => N-(L-Arginino)succinate. ATP + L-Citrulline + L-Aspartate <=> AMP + Diphosphate + N-(L-Arginino)succinate (R01954, EC 6.3.4.5). Catalysed by argininosuccinate synthase: CB0101_08135.
3) N-(L-Arginino)succinate => L-Arginine + Fumarate. N-(L-Arginino)succinate <=> Fumarate + L-Arginine (R01086, EC 4.3.2.1). Catalysed by argininosuccinate lyase: argH (CB0101_08490).

Reaction sequence 10
1) L-Serine => O-Acetyl-L-serine. L-Serine + Acetyl-CoA <=> O-Acetyl-L-serine + CoA (R00586, EC 2.3.1.30). Catalysed by serine O-acetyltransferase: cysE (CB0101_08975).
2) O-Acetyl-L-serine + Hydrogen sulfide => L-Cysteine. O-Acetyl-L-serine + Hydrogen sulfide <=> L-Cysteine + Acetate (R00897, EC 2.5.1.47). Catalysed by cysteine synthase: cysK (CB0101_01360), CB0101_09160.

Reaction sequence 11 (genes listed for only part of it)
1) 5-Phospho-alpha-D-ribose 1-diphosphate => 1-(5-Phospho-D-ribosyl)-ATP. 1-(5-Phospho-D-ribosyl)-ATP + Diphosphate <=> ATP + 5-Phospho-alpha-D-ribose 1-diphosphate (R01071, EC 2.4.2.17). Catalysed by ATP phosphoribosyltransferase: CB0101_04955; ATP phosphoribosyltransferase regulatory subunit: CB0101_02600.
2) 1-(5-Phospho-D-ribosyl)-ATP => Phosphoribosyl-AMP. 1-(5-Phospho-D-ribosyl)-ATP + H2O <=> Phosphoribosyl-AMP + Diphosphate (R04035, EC 3.6.1.31). Catalysed by phosphoribosyl-AMP cyclohydrolase / phosphoribosyl-ATP pyrophosphohydrolase: CB0101_05465.
3) Phosphoribosyl-AMP => 5-(5-Phospho-D-ribosylaminoformimino)-1-(5-phosphoribosyl)-imidazole-4-carboxamide. Phosphoribosyl-AMP + H2O <=> 5-(5-Phospho-D-ribosylaminoformimino)-1-(5-phosphoribosyl)-imidazole-4-carboxamide (R04037, EC 3.5.4.19). Catalysed by phosphoribosyl-AMP cyclohydrolase / phosphoribosyl-ATP pyrophosphohydrolase: CB0101_05465.
4) 5-(5-Phospho-D-ribosylaminoformimino)-1-(5-phosphoribosyl)-imidazole-4-carboxamide <=> N-(5'-Phospho-D-1'-ribulosylformimino)-5-amino-1-(5''-phospho-D-ribosyl)-4-imidazolecarboxamide (R04640, EC 5.3.1.16). Catalysed by phosphoribosylformimino-5-aminoimidazole carboxamide ribotide isomerase: hisA (CB0101_01880).
5) N-(5'-Phospho-D-1'-ribulosylformimino)-5-amino-1-(5''-phospho-D-ribosyl)-4-imidazolecarboxamide => D-erythro-1-(Imidazol-4-yl)glycerol 3-phosphate. N-(5'-Phospho-D-1'-ribulosylformimino)-5-amino-1-(5''-phospho-D-ribosyl)-4-imidazolecarboxamide + L-Glutamine <=> D-erythro-1-(Imidazol-4-yl)glycerol 3-phosphate + 1-(5'-Phosphoribosyl)-5-amino-4-imidazolecarboxamide + L-Glutamate (R04558, EC 4.3.2.10). Catalysed by imidazole glycerol-phosphate synthase subunit HisF: hisF (CB0101_13780); imidazole glycerol-phosphate synthase subunit HisH: hisH (CB0101_13045).
6) D-erythro-1-(Imidazol-4-yl)glycerol 3-phosphate => 3-(Imidazol-4-yl)-2-oxopropyl phosphate. D-erythro-1-(Imidazol-4-yl)glycerol 3-phosphate <=> 3-(Imidazol-4-yl)-2-oxopropyl phosphate + H2O (R03457, EC 4.2.1.19). Catalysed by imidazoleglycerol-phosphate dehydratase: hisB (CB0101_09585).
7) 3-(Imidazol-4-yl)-2-oxopropyl phosphate => L-Histidinol phosphate. L-Histidinol phosphate + 2-Oxoglutarate <=> 3-(Imidazol-4-yl)-2-oxopropyl phosphate + L-Glutamate (R03243, EC 2.6.1.9). Catalysed by histidinol-phosphate aminotransferase: CB0101_14985.
8) L-Histidinol phosphate => L-Histidinol. Reaction R03013. No gene is listed for this step.
9) L-Histidinol => L-Histidinal. L-Histidinol + NAD+ <=> L-Histidinal + NADH + H+ (R03012, EC 1.1.1.23). Catalysed by histidinol dehydrogenase: hisD (CB0101_07050).
10) L-Histidinal => L-Histidine. L-Histidinal + H2O + NAD+ <=> L-Histidine + NADH + H+ (R01163, EC 1.1.1.23). Catalysed by histidinol dehydrogenase: hisD.

Reaction sequence 12 (genes listed for only part of it)
1) L-Aspartate => 4-Phospho-L-aspartate. Reaction R00480 (CB0101_08640), as in step 1 of reaction sequence 2.
2) 4-Phospho-L-aspartate => L-Aspartate 4-semialdehyde. Reaction R02291 (CB0101_08215), as in step 2 of reaction sequence 2.
3) L-Aspartate 4-semialdehyde => L-Homoserine. Reaction R01773 (CB0101_13110), as in step 3 of reaction sequence 4. Alternatively: Reaction R01775 (CB0101_13110), as in step 3 of reaction sequence 4.
4) L-Homoserine => O-Succinyl-L-homoserine. Succinyl-CoA + L-Homoserine <=> CoA + O-Succinyl-L-homoserine (R01777, EC 2.3.1.46). Catalysed by homoserine O-acetyltransferase/O-succinyltransferase: CB0101_01850.
5) O-Succinyl-L-homoserine => L-Cystathionine. Reaction R03260. No gene is listed for this step.
6) From the product of step 3: L-Homoserine => O-Phospho-L-homoserine. Reaction R01771 (CB0101_03820), as in step 4 of reaction sequence 4.
7) O-Phospho-L-homoserine => L-Cystathionine. Reaction R13363. No gene is listed for this step.
8) L-Cystathionine => L-Homocysteine. Reaction R01286. No gene is listed for this step.
9) L-Homocysteine => L-Methionine. 5-Methyltetrahydrofolate + L-Homocysteine <=> Tetrahydrofolate + L-Methionine (R00946, EC 2.1.1.13). Catalysed by 5-methyltetrahydrofolate--homocysteine methyltransferase: metH (CB0101_02800).

Reaction sequence 13 (genes listed for only part of it)
1) Phosphoenolpyruvate + D-Erythrose 4-phosphate => 2-Dehydro-3-deoxy-D-arabino-heptonate 7-phosphate. Phosphoenolpyruvate + D-Erythrose 4-phosphate + H2O <=> 2-Dehydro-3-deoxy-D-arabino-heptonate 7-phosphate + Orthophosphate (R01826, EC 2.5.1.54). Catalysed by 3-deoxy-7-phosphoheptulonate synthase: CB0101_08060.
2) 2-Dehydro-3-deoxy-D-arabino-heptonate 7-phosphate => 3-Dehydroquinate. 2-Dehydro-3-deoxy-D-arabino-heptonate 7-phosphate <=> 3-Dehydroquinate + Orthophosphate (R03083, EC 4.2.3.4). Catalysed by 3-dehydroquinate synthase: CB0101_02220.
3) 3-Dehydroquinate => 3-Dehydroshikimate. 3-Dehydroquinate <=> 3-Dehydroshikimate + H2O (R03084, EC 4.2.1.10). Catalysed by 3-dehydroquinate dehydratase II: aroQ (CB0101_11225).
4) 3-Dehydroshikimate => Shikimate. Reaction R02413. No gene is listed for this step.
5) Shikimate => Shikimate 3-phosphate. ATP + Shikimate <=> ADP + Shikimate 3-phosphate (R02412, EC 2.7.1.71). Catalysed by shikimate kinase: CB0101_11035.
6) Shikimate 3-phosphate => 5-O-(1-Carboxyvinyl)-3-phosphoshikimate. Phosphoenolpyruvate + Shikimate 3-phosphate <=> Orthophosphate + 5-O-(1-Carboxyvinyl)-3-phosphoshikimate (R03460, EC 2.5.1.19). Catalysed by 3-phosphoshikimate 1-carboxyvinyltransferase: aroA (CB0101_03665).
7) 5-O-(1-Carboxyvinyl)-3-phosphoshikimate => Chorismate. 5-O-(1-Carboxyvinyl)-3-phosphoshikimate <=> Chorismate + Orthophosphate (R01714, EC 4.2.3.5). Catalysed by chorismate synthase: aroC (CB0101_10090).

Reaction sequence 14
1) Chorismate => Anthranilate. Chorismate + Ammonia <=> Anthranilate + Pyruvate + H2O (R00985, EC 4.1.3.27). Catalysed by anthranilate synthase component I: CB0101_10530. Alternatively: Chorismate + L-Glutamine <=> Anthranilate + Pyruvate + L-Glutamate (R00986, EC 4.1.3.27). Catalysed by anthranilate synthase component I: CB0101_10530.
2) Anthranilate => N-(5-Phospho-D-ribosyl)anthranilate. N-(5-Phospho-D-ribosyl)anthranilate + Diphosphate <=> Anthranilate + 5-Phospho-alpha-D-ribose 1-diphosphate (R01073, EC 2.4.2.18). Catalysed by anthranilate phosphoribosyltransferase: trpD (CB0101_03555).
3) N-(5-Phospho-D-ribosyl)anthranilate <=> 1-(2-Carboxyphenylamino)-1-deoxy-D-ribulose 5-phosphate (R03509, EC 5.3.1.24). Catalysed by phosphoribosylanthranilate isomerase: CB0101_04580.
4) 1-(2-Carboxyphenylamino)-1-deoxy-D-ribulose 5-phosphate => Indoleglycerol phosphate. 1-(2-Carboxyphenylamino)-1-deoxy-D-ribulose 5-phosphate <=> Indoleglycerol phosphate + CO2 + H2O (R03508, EC 4.1.1.48). Catalysed by indole-3-glycerol phosphate synthase: trpC (CB0101_13585).
5) Indoleglycerol phosphate => L-Tryptophan. L-Serine + Indoleglycerol phosphate <=> L-Tryptophan + D-Glyceraldehyde 3-phosphate + H2O (R02722, EC 4.2.1.20). Catalysed by tryptophan synthase alpha chain: CB0101_00075; tryptophan synthase beta chain: trpB (CB0101_14800).

Reaction sequence 15
1) Chorismate <=> Prephenate (R01715, EC 5.4.99.5). Catalysed by chorismate mutase: aroH (CB0101_13445).
2) Prephenate => Phenylpyruvate. Prephenate <=> Phenylpyruvate + H2O + CO2 (R01373, EC 4.2.1.51). Catalysed by prephenate dehydratase: pheA (CB0101_10160).
3) Phenylpyruvate => L-Phenylalanine. L-Phenylalanine + 2-Oxoglutarate <=> Phenylpyruvate + L-Glutamate (R00694, EC 2.6.1.1, 2.6.1.9). Catalysed by aspartate aminotransferase: CB0101_01580; histidinol-phosphate aminotransferase: CB0101_14985.

Reaction sequence 16 (genes listed for only part of it)
1) Pyruvate => (R)-2-Methylmalate. Reaction R07399. No gene is listed for this step.
2) (R)-2-Methylmalate => 2-Methylmaleate. (R)-2-Methylmalate <=> 2-Methylmaleate + H2O (R03896, EC 4.2.1.35). Catalysed by 3-isopropylmalate/(R)-2-methylmalate dehydratase large subunit: leuC (CB0101_09760); 3-isopropylmalate/(R)-2-methylmalate dehydratase small subunit: CB0101_09765.
3) 2-Methylmaleate => D-erythro-3-Methylmalate. 2-Methylmaleate + H2O <=> D-erythro-3-Methylmalate (R03898, EC 4.2.1.35). Catalysed by 3-isopropylmalate/(R)-2-methylmalate dehydratase large subunit: leuC; 3-isopropylmalate/(R)-2-methylmalate dehydratase small subunit: CB0101_09765.
4) D-erythro-3-Methylmalate => 2-Oxobutanoate. 2-Oxobutanoate + CO2 + NADH + H+ <=> D-erythro-3-Methylmalate + NAD+ (R00994, EC 1.1.1.85). Catalysed by 3-isopropylmalate dehydrogenase: leuB (CB0101_01800).

Further reactions
* N-Succinyl-2-L-amino-6-oxoheptanedioate => N-Succinyl-LL-2,6-diaminoheptanedioate. N-Succinyl-LL-2,6-diaminoheptanedioate + 2-Oxoglutarate <=> N-Succinyl-2-L-amino-6-oxoheptanedioate + L-Glutamate (R04475, EC 2.6.1.17). Catalysed by acetylornithine/N-succinyldiaminopimelate aminotransferase: CB0101_13620.
* L-Threonine => 2-Oxobutanoate. L-Threonine <=> 2-Oxobutanoate + Ammonia (R00996, EC 4.3.1.19). Catalysed by threonine dehydratase: ilvA (CB0101_02360).
* L-Methionine => S-Adenosyl-L-methionine. Orthophosphate + Diphosphate + S-Adenosyl-L-methionine <=> ATP + L-Methionine + H2O (R00177, EC 2.5.1.6). Catalysed by S-adenosylmethionine synthetase: CB0101_10310.
* D-Fructose 1,6-bisphosphate <=> D-Glyceraldehyde 3-phosphate. D-Fructose 1,6-bisphosphate <=> Glycerone phosphate + D-Glyceraldehyde 3-phosphate (R01068, EC 4.1.2.13). Catalysed by fructose-bisphosphate aldolase, class I: CB0101_02185; fructose-bisphosphate aldolase, class II: fba (CB0101_01765).
* 3-Phospho-D-glycerate <=> 3-Phosphonooxypyruvate. 3-Phospho-D-glycerate + NAD+ <=> 3-Phosphonooxypyruvate + NADH + H+ (R01513, EC 1.1.1.95). Catalysed by D-3-phosphoglycerate dehydrogenase / 2-oxoglutarate reductase: CB0101_06605.
* 3-(4-Hydroxyphenyl)pyruvate => L-Tyrosine. L-Tyrosine + 2-Oxoglutarate <=> 3-(4-Hydroxyphenyl)pyruvate + L-Glutamate (R00734, EC 2.6.1.1, 2.6.1.9). Catalysed by aspartate aminotransferase: CB0101_01580; histidinol-phosphate aminotransferase: CB0101_14985.
* L-Arogenate => L-Phenylalanine. L-Arogenate <=> L-Phenylalanine + H2O + CO2 (R00691, EC 4.2.1.51). Catalysed by prephenate dehydratase: pheA.
* D-Ribose 5-phosphate => 5-Phospho-alpha-D-ribose 1-diphosphate. ATP + D-Ribose 5-phosphate <=> AMP + 5-Phospho-alpha-D-ribose 1-diphosphate (R01049, EC 2.7.6.1). Catalysed by ribose-phosphate pyrophosphokinase: CB0101_12820.
* 3-Methyl-2-oxobutanoic acid => alpha-Isopropylmalate. alpha-Isopropylmalate + CoA <=> Acetyl-CoA + 3-Methyl-2-oxobutanoic acid + H2O (R01213, EC 2.3.3.13). Catalysed by 2-isopropylmalate synthase: CB0101_12990.
* alpha-Isopropylmalate => (2R,3S)-3-Isopropylmalate. (2R,3S)-3-Isopropylmalate <=> alpha-Isopropylmalate (R10170, EC 4.2.1.33). Catalysed by 3-isopropylmalate/(R)-2-methylmalate dehydratase large subunit: leuC; 3-isopropylmalate/(R)-2-methylmalate dehydratase small subunit: CB0101_09765.
* (2R,3S)-3-Isopropylmalate => 4-Methyl-2-oxopentanoate. (2R,3S)-3-Isopropylmalate + NAD+ <=> 4-Methyl-2-oxopentanoate + CO2 + NADH + H+ (R10052, EC 1.1.1.85). Catalysed by 3-isopropylmalate dehydrogenase: leuB.
* L-Aspartate <=> Oxaloacetate. L-Aspartate + 2-Oxoglutarate <=> Oxaloacetate + L-Glutamate (R00355, EC 2.6.1.1). Catalysed by aspartate aminotransferase: CB0101_01580.
* L-Aspartate => L-Asparagine. ATP + L-Aspartate + L-Glutamine + H2O <=> AMP + Diphosphate + L-Asparagine + L-Glutamate (R00578, EC 6.3.5.4). Catalysed by asparagine synthase (glutamine-hydrolysing): asnB (CB0101_00410).
* L-Glutamate => L-Glutamine. ATP + L-Glutamate + Ammonia <=> ADP + Orthophosphate + L-Glutamine (R00253, EC 6.3.1.2). Catalysed by glutamine synthetase: CB0101_01340, glnT (CB0101_01845), CB0101_02110, glnA (CB0101_03355).
* Glycine <=> L-Serine. 5,10-Methylenetetrahydrofolate + Glycine + H2O <=> Tetrahydrofolate + L-Serine (R00945, EC 2.1.2.1). Catalysed by glycine hydroxymethyltransferase: CB0101_09745.
* L-Serine => Pyruvate. L-Serine <=> Pyruvate + Ammonia (R00220, EC 4.3.1.19). Catalysed by threonine dehydratase: ilvA.
* (S)-1-Pyrroline-5-carboxylate => L-Proline. L-Proline + NAD+ <=> (S)-1-Pyrroline-5-carboxylate + NADH + H+ (R01248, EC 1.5.1.2). Catalysed by pyrroline-5-carboxylate reductase: proC.
* O-Phospho-L-serine => L-Cysteine. O-Phospho-L-serine + Hydrogen sulfide <=> L-Cysteine + Orthophosphate (R07274, EC 2.5.1.47). Catalysed by cysteine synthase: cysK, CB0101_09160.
* L-Histidinol => L-Histidine. L-Histidinol + 2 NAD+ + H2O <=> L-Histidine + 2 NADH + 2 H+ (R01158, EC 1.1.1.23). Catalysed by histidinol dehydrogenase: hisD.
* L-Leucine <=> 4-Methyl-2-oxopentanoate. L-Leucine + 2-Oxoglutarate <=> 4-Methyl-2-oxopentanoate + L-Glutamate (R01090, EC 2.6.1.42). Catalysed by branched-chain amino acid aminotransferase: CB0101_02795.

This pathway is Biosynthesis of amino acids - Synechococcus sp. CB0101.
KEGG pathway sync01230
Class: Pathway map

This map presents a modular architecture of the biosynthesis pathways of twenty amino acids, which may be viewed as consisting of the core part and its extensions. The core part is the KEGG module for conversion of three-carbon compounds from glyceraldehyde-3P to pyruvate, together with the pathways around serine and glycine. This KEGG module is the most conserved one in the KEGG MODULE database and is found in almost all the completely sequenced genomes. The extensions are the pathways containing the reaction modules RM001, RM033, RM032, and RM002 for biosynthesis of branched-chain amino acids (left) and basic amino acids (bottom), and the pathways for biosynthesis of histidine and aromatic amino acids (top right). It is interesting to note that the so-called essential amino acids that cannot be synthesized in human and other organisms generally appear in these extensions. Furthermore, the bottom extension of basic amino acids appears to be most divergent containing multiple pathways for lysine biosynthesis and multiple gene sets for arginine biosynthesis.

Modules complete in this genome
* Lysine biosynthesis, DAP aminotransferase pathway, aspartate => lysine (M00527)
* Valine/isoleucine biosynthesis, pyruvate => valine / 2-oxobutanoate => isoleucine (M00019)
* Cysteine biosynthesis, serine => cysteine (M00021)
* Ornithine biosynthesis, glutamate => ornithine (M00028)
* Citrate cycle, first carbon oxidation, oxaloacetate => 2-oxoglutarate (M00010)
* Glycolysis, core module involving three-carbon compounds (M00002)
* PRPP biosynthesis, ribose-5P => PRPP (M00005)
* Pentose phosphate pathway, non-oxidative phase, fructose-6P => ribose-5P (M00007)
* Proline biosynthesis, glutamate => proline (M00015)
* Threonine biosynthesis, aspartate => homoserine => threonine (M00018)
* Isoleucine biosynthesis, threonine => 2-oxobutanoate => isoleucine (M00570)
* Leucine biosynthesis, 2-oxoisovalerate => 2-oxoisocaproate (M00432)
* Arginine biosynthesis, ornithine => arginine (M00844)
